One subsystem of AGORA 1.03 Streptococcus infantis ATCC 700779, a genome-scale metabolic model of Streptococcus infantis ATCC 700779: 17 reactions and 14 genes.

1. beta-D-Glucose-6-phosphateNADP+ 1-oxoreductase, EC 1.1.1.363, 1.1.1.49
   beta-D-glucose 6-phosphate + NADP+ <=> 6-phospho-D-glucono-1,5-lactone + H+ + NADPH  (cytosol)
   Genes: 889204.3.peg.1383

2. Glucose 6-Phosphate Dehydrogenase, EC 1.1.1.363, 1.1.1.49
   D-Glucose 6-phosphate + NADP+ <=> 6-phospho-D-glucono-1,5-lactone + H+ + NADPH  (cytosol)
   Genes: 889204.3.peg.1383

3. 6-Phosphogluconolactonase, EC 3.1.1.31
   6-phospho-D-glucono-1,5-lactone + H2O => 6-Phospho-D-gluconate + H+  (cytosol)
   Genes: 889204.3.peg.1681

4. Phosphogluconate Dehydrogenase, EC 1.1.1.351, 1.1.1.44
   6-Phospho-D-gluconate + NADP+ => CO2 + NADPH + D-ribulose 5-phosphate(2-)  (cytosol)
   Genes: 889204.3.peg.1006

5. Ribulose 5-Phosphate 3-Epimerase, EC 5.1.3.1
   D-ribulose 5-phosphate(2-) <=> D-xylulose 5-phosphate(2-)  (cytosol)
   Genes: g.3632.peg.1695

6. Transketolase, EC 2.2.1.1
   alpha-D-Ribose 5-phosphate + D-xylulose 5-phosphate(2-) <=> Glyceraldehyde 3-phosphate + Sedoheptulose 7-phosphate  (cytosol)
   Genes: 889204.3.peg.262

7. 2-Deoxy-D-ribose-5-phosphate acetaldehyde-lyase
   2-deoxy-D-ribose 5-phosphate(2-) <=> acetaldehyde + Glyceraldehyde 3-phosphate  (cytosol)
   Genes: g.3632.peg.651

8. Transaldolase, EC 2.2.1.2
   Glyceraldehyde 3-phosphate + Sedoheptulose 7-phosphate <=> D-Erythrose 4-phosphate + D-Fructose 6-phosphate  (cytosol)

9. Sedoheptulose 1,7-bisphosphate D-glyceraldehyde-3-phosphate-lyase, EC 4.1.2, 4.1.2.13
   Sedoheptulose 1,7-bisphosphate <=> Dihydroxyacetone phosphate + D-Erythrose 4-phosphate  (cytosol)
   Genes: g.3632.peg.996

10. Transketolase, EC 2.2.1.1
   D-Erythrose 4-phosphate + D-xylulose 5-phosphate(2-) <=> D-Fructose 6-phosphate + Glyceraldehyde 3-phosphate  (cytosol)
   Genes: 889204.3.peg.262

11. ATPSedoheptulose 7-phosphate 1-phosphotransferase, EC 2.7.1, 2.7.1.11
   ATP + Sedoheptulose 7-phosphate => ADP + H+ + Sedoheptulose 1,7-bisphosphate  (cytosol)
   Genes: g.3632.peg.1630

12. Ribose-5-Phosphate Isomerase, EC 5.3.1.6
   alpha-D-Ribose 5-phosphate <=> D-ribulose 5-phosphate(2-)  (cytosol)
   Genes: 889204.3.peg.1752

13. phosphogluconate dehydrogenase, NAD-dependent
   6-Phospho-D-gluconate + NAD+ => CO2 + NADH + D-ribulose 5-phosphate(2-)  (cytosol)
   Genes: g.3632.peg.715

14. Phosphopentomutase, EC 5.4.2, 5.4.2.2, 5.4.2.7
   alpha-D-Ribose 1-phosphate <=> alpha-D-Ribose 5-phosphate  (cytosol)
   Genes: g.3632.peg.609

15. Phosphoribosylpyrophosphate Synthetase, EC 2.7.6.1
   ATP + alpha-D-Ribose 5-phosphate <=> AMP + H+ + 5-Phospho-alpha-D-ribose 1-diphosphate  (cytosol)
   Genes: g.3632.peg.1116 or g.3632.peg.405

16. Xylitol Dehydrogenase (D-Xyulose-Forming)
   NAD+ + xylitol <=> H+ + NADH + D-xylulose  (cytosol)
   Genes: g.3632.peg.652

17. 2-Deoxy-D-Ribose 1-Phosphate 1, 5-Phosphomutase Ec:5.4.2.7
   2-Deoxy-D-ribose 1-phosphate <=> 2-deoxy-D-ribose 5-phosphate(2-)  (cytosol)
   Genes: g.3632.peg.609

Subsystem: Pentose phosphate pathway